KBase model GCF_000025085.1: Pentose and glucuronate interconversions
Organism: Staphylococcus lugdunensis HKU09-01
6 reactions and 6 genes.
The model file names no subsystems; reactions are grouped by the subsystem or pathway that their identifiers have in BiGG, VMH, KEGG or MetaCyc, so a group may be only a fragment of its pathway.

1. ATP:D-xylulose 5-phosphotransferase, EC 2.7.1.17
   ATP + D-Lyxulose ⇌ ADP + H+ + D-Xylulose5-phosphate  (cytosol)
   Genes: SLGD_RS02255

2. L-ribulose-5-phosphate 4-epimerase, EC 5.1.3.4
   L-ribulose-5-phosphate ⇌ D-Xylulose5-phosphate  (cytosol)
   Genes: SLGD_RS07465

3. ATP:D-ribulose 5-phosphotransferase, EC 2.7.1.16, 2.7.1.47
   ATP + D-Ribulose ⇌ ADP + H+ + D-Ribulose5-phosphate  (cytosol)
   Genes: SLGD_RS12415

4. UTP:alpha-D-glucose-1-phosphate uridylyltransferase, EC 2.7.7.9
   UTP + Glucose-1-phosphate ⇌ PPi + UDP-glucose  (cytosol)
   Genes: SLGD_RS02465

5. ATP:L-ribulose 5-phosphotransferase, EC 2.7.1.16
   ATP + L-Ribulose ⇌ ADP + H+ + L-ribulose-5-phosphate  (cytosol)
   Genes: SLGD_RS12415

6. L-Arabitol:NADP+ 1-oxidoreductase, EC 1.1.1.21
   NADP + L-Lyxitol ⇌ NADPH + H+ + L-Arabinose  (cytosol)
   Genes: SLGD_RS05595 and SLGD_RS10440

Genes: SLGD_RS02255, SLGD_RS07465, SLGD_RS12415, SLGD_RS02465, SLGD_RS05595, SLGD_RS10440